147645.106 (emmamglass/ProbioticsAndWomensHealth): Drug metabolism - other enzymes
Organism: Paracoccus yeei
8 reactions and 10 genes.
The model file names no subsystems; reactions are grouped by the subsystem or pathway that their identifiers have in BiGG, VMH, KEGG or MetaCyc, so a group may be only a fragment of its pathway.
The model names genes by KEGG entries, such as dau:Daud_2046. These are probably homologs, not this organism's own genes.

1. 5'-deoxy-5-fluorocytidine aminohydrolase, EC 3.5.4.5
   5'-Deoxy-5-fluorocytidine + H2O + H+ ⇌ Doxifluridine + NH3  (cytosol)
   Genes: dau:Daud_2046 or pye:A6J80_15580

2. 6-thioinosine 5'-monophosphate:NAD+ oxidoreductase, EC 1.1.1.205
   6-Thioinosine 5'-monophosphate + H2O + NAD ⇌ 6-Thioxanthine 5'-monophosphate + NADH + H+  (cytosol)
   Genes: hav:AT03_05450 or pye:A6J80_14800

3. 6-Thioxanthine 5'-Monophosphate:L-Glutamine Amido-Ligase (Amp-Forming), EC 6.3.5.2
   L-Glutamine + 6-Thioxanthine 5'-monophosphate + H2O + ATP ⇌ 6-Thioguanosine monophosphate + PPi + AMP + L-Glutamate + 3 H+  (cytosol)
   Genes: pye:A6J80_18670 or rru:Rru_A0299

4. 5,6-dihydro-5-fluorouracil amidohydrolase, EC 3.5.2.2
   5-Fluorodihydrouracil + H2O ⇌ 2-Fluoro-3-ureidopropionic acid + H+  (cytosol)
   Genes: pmut:DPM13_01690

5. 5'-deoxy-5-fluorouridine:phosphate deoxy-alpha-D-ribosyltransferase, EC 2.4.2.4
   5-FU + 5-Deoxyribose-1-phosphate → Phosphate + Doxifluridine  (cytosol)
   Genes: pye:A6J80_15585

6. 5-fluorodeoxyuridine:phosphate deoxy-alpha-D-ribosyltransferase, EC 2.4.2.4
   deoxyribose-1-phosphate + 5-FU → Floxuridine + Phosphate  (cytosol)
   Genes: pye:A6J80_15585

7. ATP:5-fluorodeoxyuridine 5'-phosphotransferase, EC 2.7.1.21
   Floxuridine + ATP ⇌ 5-Fluorodeoxyuridine monophosphate + ADP + H+  (cytosol)
   Genes: pye:A6J80_06035

8. ATP:5-fluorouridine 5'-phosphotransferase, EC 2.7.1.48
   5-Fluorouridine + ATP ⇌ 5-Fluorouridine monophosphate + ADP + H+  (cytosol)
   Genes: mik:FOE78_11510